One subsystem of GCA_000018045.1 (dienerlab/2026_strain_course), a genome-scale metabolic model of an organism or community that the file does not name: 8 reactions and 8 genes.

- H2O + 2 ATP + L-Glutamine + H2CO3 => Phosphate + 2 H+ + 2 ADP + L-Glutamate + Carbamoylphosphate in the cytosol. hydrogen-carbonate:L-glutamine amido-ligase (ADP-forming, carbamate-phosphorylating) (EC 6.3.5.5), encoded by CP000822_1_2789 and CP000822_1_2790.
- Carbamoylphosphate + L-Aspartate <=> Phosphate + H+ + N-Carbamoyl-L-aspartate in the cytosol. Carbamoyl-phosphate:L-aspartate carbamoyltransferase (EC 2.1.3.2), encoded by CP000822_1_2965 or CP000822_1_2966.
- H2O + S-Dihydroorotate <=> H+ + N-Carbamoyl-L-aspartate in the cytosol. (S)-Dihydroorotate amidohydrolase (EC 3.5.2.3), encoded by CP000822_1_1660.
- NH3 + 2 ATP + H2CO3 => Phosphate + 2 H+ + 2 ADP + Carbamoylphosphate in the cytosol. rxn07456 (EC 6.3.5.5), encoded by CP000822_1_2789 and CP000822_1_2790.
- S-Dihydroorotate + Ubiquinone-8 => Orotate + Ubiquinol-8 in the cytosol. (S)-dihydroorotate:quinone oxidoreductase (EC 1.3.5.2), encoded by CP000822_1_1760.
- PRPP + Orotate => PPi + H+ + Orotidylic acid in the cytosol. Orotidine-5'-phosphate:diphosphate phospho-alpha-D-ribosyl-transferase (EC 2.4.2.10), encoded by CP000822_1_4234.
- H+ + Orotidylic acid => CO2 + UMP in the cytosol. orotidine-5'-phosphate carboxy-lyase (UMP-forming) (EC 4.1.1.23), encoded by CP000822_1_1138.
- PRPP + 5-FU => PPi + 5-Fluorouridine monophosphate in the cytosol. 5-fluorouridine monophosphate:diphosphate phospho-alpha-D-ribosyl-transferase (EC 2.4.2.10), encoded by CP000822_1_4234.

Subsystem: UMP biosynthesis II